Phenylpropanoid biosynthesis in an organism or community that the file does not name (part 7 of 19)
Subsystem of irreversible_cochliobolus_maize_leaf_community (niazchebuet/mazie_CH), a genome-scale metabolic model of an organism or community that the file does not name. It holds 142 reactions and 109 genes.
The model file names no subsystems; reactions are grouped by the subsystem or pathway that their identifiers have in BiGG, VMH, KEGG or MetaCyc, so a group may be only a fragment of its pathway.

- Coniferyl Alcohol → Guaiacyl Lignin in the nucleus. Donor hydrogen-peroxide oxidoreductase, encoded by GRMZM2G085967 or GRMZM2G471357 or GRMZM2G085967 or GRMZM2G025441 or GRMZM2G085967 or GRMZM2G442008 or GRMZM2G085967 or GRMZM2G010640 or GRMZM2G085967 or GRMZM2G063435 or GRMZM2G085967 or GRMZM2G089982 or GRMZM2G085967 or GRMZM2G095404 or GRMZM2G085967 or GRMZM2G103342 or GRMZM2G085967 or GRMZM2G136042 or GRMZM2G085967 or GRMZM2G115209 or GRMZM2G085967 or AC205413.4_FG001 or GRMZM2G085967 or AC230013.2_FG002 or GRMZM2G085967 or GRMZM2G023840 or GRMZM2G085967 or GRMZM2G116846 or GRMZM2G085967 or GRMZM2G061230 or GRMZM2G085967 or GRMZM2G103169 or GRMZM2G085967 or GRMZM2G410175 or GRMZM2G085967 or GRMZM2G341934 or GRMZM2G085967 or GRMZM2G150134 or GRMZM2G085967 or GRMZM2G439422 or GRMZM2G085967 or GRMZM2G047456 or GRMZM2G085967 or GRMZM2G116823 or GRMZM2G085967 or GRMZM2G033985 or GRMZM2G085967 or GRMZM2G176085 or GRMZM2G085967 or GRMZM2G177792 or GRMZM2G085967 or GRMZM2G313184 or GRMZM2G085967 or AC197758.3_FG004 or GRMZM2G085967 or AC211164.5_FG004 or GRMZM2G085967 or GRMZM2G085198 or GRMZM2G085967 or GRMZM2G130904 or GRMZM2G085967 or GRMZM2G160327 or GRMZM2G085967 or GRMZM2G448051 or GRMZM2G085967 or GRMZM2G104109 or GRMZM2G471357 or GRMZM2G025441 or GRMZM2G471357 or GRMZM2G442008 or GRMZM2G471357 or GRMZM2G010640 or GRMZM2G471357 or GRMZM2G063435 or GRMZM2G471357 or GRMZM2G089982 or GRMZM2G471357 or GRMZM2G095404 or GRMZM2G471357 or GRMZM2G103342 or GRMZM2G471357 or GRMZM2G136042 or GRMZM2G471357 or GRMZM2G115209 or GRMZM2G471357 or AC205413.4_FG001 or GRMZM2G471357 or AC230013.2_FG002 or GRMZM2G471357 or GRMZM2G023840 or GRMZM2G471357 or GRMZM2G116846 or GRMZM2G471357 or GRMZM2G061230 or GRMZM2G471357 or GRMZM2G103169 or GRMZM2G471357 or GRMZM2G410175 or GRMZM2G471357 or GRMZM2G341934 or GRMZM2G471357 or GRMZM2G150134 or GRMZM2G471357 or GRMZM2G439422 or GRMZM2G471357 or GRMZM2G047456 or GRMZM2G471357 or GRMZM2G116823 or GRMZM2G471357 or GRMZM2G033985 or GRMZM2G471357 or GRMZM2G176085 or GRMZM2G471357 or GRMZM2G177792 or GRMZM2G471357 or GRMZM2G313184 or GRMZM2G471357 or AC197758.3_FG004 or GRMZM2G471357 or AC211164.5_FG004 or GRMZM2G471357 or GRMZM2G085198 or GRMZM2G471357 or GRMZM2G130904 or GRMZM2G471357 or GRMZM2G160327 or GRMZM2G471357 or GRMZM2G448051 or GRMZM2G471357 or GRMZM2G104109 or GRMZM2G025441 or GRMZM2G442008 or GRMZM2G025441 or GRMZM2G010640 or GRMZM2G025441 or GRMZM2G063435 or GRMZM2G025441 or GRMZM2G089982 or GRMZM2G025441 or GRMZM2G095404 or GRMZM2G025441 or GRMZM2G103342 or GRMZM2G025441 or GRMZM2G136042 or GRMZM2G025441 or GRMZM2G115209 or GRMZM2G025441 or AC205413.4_FG001 or GRMZM2G025441 or AC230013.2_FG002 or GRMZM2G025441 or GRMZM2G023840 or GRMZM2G025441 or GRMZM2G116846 or GRMZM2G025441 or GRMZM2G061230 or GRMZM2G025441 or GRMZM2G103169 or GRMZM2G025441 or GRMZM2G410175 or GRMZM2G025441 or GRMZM2G341934 or GRMZM2G025441 or GRMZM2G150134 or GRMZM2G025441 or GRMZM2G439422 or GRMZM2G025441 or GRMZM2G047456 or GRMZM2G025441 or GRMZM2G116823 or GRMZM2G025441 or GRMZM2G033985 or GRMZM2G025441 or GRMZM2G176085 or GRMZM2G025441 or GRMZM2G177792 or GRMZM2G025441 or GRMZM2G313184 or GRMZM2G025441 or AC197758.3_FG004 or GRMZM2G025441 or AC211164.5_FG004 or GRMZM2G025441 or GRMZM2G085198 or GRMZM2G025441 or GRMZM2G130904 or GRMZM2G025441 or GRMZM2G160327 or GRMZM2G025441 or GRMZM2G448051 or GRMZM2G025441 or GRMZM2G104109 or GRMZM2G442008 or GRMZM2G010640 or GRMZM2G442008 or GRMZM2G063435 or GRMZM2G442008 or GRMZM2G089982 or GRMZM2G442008 or GRMZM2G095404 or GRMZM2G442008 or GRMZM2G103342 or GRMZM2G442008 or GRMZM2G136042 or GRMZM2G442008 or GRMZM2G115209 or GRMZM2G442008 or AC205413.4_FG001 or GRMZM2G442008 or AC230013.2_FG002 or GRMZM2G442008 or GRMZM2G023840 or GRMZM2G442008 or GRMZM2G116846 or GRMZM2G442008 or GRMZM2G061230 or GRMZM2G442008 or GRMZM2G103169 or GRMZM2G442008 or GRMZM2G410175 or GRMZM2G442008 or GRMZM2G341934 or GRMZM2G442008 or GRMZM2G150134 or GRMZM2G442008 or GRMZM2G439422 or GRMZM2G442008 or GRMZM2G047456 or GRMZM2G442008 or GRMZM2G116823 or GRMZM2G442008 or GRMZM2G033985 or GRMZM2G442008 or GRMZM2G176085 or GRMZM2G442008 or GRMZM2G177792 or GRMZM2G442008 or GRMZM2G313184 or GRMZM2G442008 or AC197758.3_FG004 or GRMZM2G442008 or AC211164.5_FG004 or GRMZM2G442008 or GRMZM2G085198 or GRMZM2G442008 or GRMZM2G130904 or GRMZM2G442008 or GRMZM2G160327 or GRMZM2G442008 or GRMZM2G448051 or GRMZM2G442008 or GRMZM2G104109 or GRMZM2G010640 or GRMZM2G063435 or GRMZM2G010640 or GRMZM2G089982 or GRMZM2G010640 or GRMZM2G095404 or GRMZM2G010640 or GRMZM2G103342 or GRMZM2G010640 or GRMZM2G136042 or GRMZM2G010640 or GRMZM2G115209 or GRMZM2G010640 or AC205413.4_FG001 or GRMZM2G010640 or AC230013.2_FG002 or GRMZM2G010640 or GRMZM2G023840 or GRMZM2G010640 or GRMZM2G116846 or GRMZM2G010640 or GRMZM2G061230 or GRMZM2G010640 or GRMZM2G103169 or GRMZM2G010640 or GRMZM2G410175 or GRMZM2G010640 or GRMZM2G341934 or GRMZM2G010640 or GRMZM2G150134 or GRMZM2G010640 or GRMZM2G439422 or GRMZM2G010640 or GRMZM2G047456 or GRMZM2G010640 or GRMZM2G116823 or GRMZM2G010640 or GRMZM2G033985 or GRMZM2G010640 or GRMZM2G176085 or GRMZM2G010640 or GRMZM2G177792 or GRMZM2G010640 or GRMZM2G313184 or GRMZM2G010640 or AC197758.3_FG004 or GRMZM2G010640 or AC211164.5_FG004 or GRMZM2G010640 or GRMZM2G085198 or GRMZM2G010640 or GRMZM2G130904 or GRMZM2G010640 or GRMZM2G160327 or GRMZM2G010640 or GRMZM2G448051 or GRMZM2G010640 or GRMZM2G104109 or GRMZM2G063435 or GRMZM2G089982 or GRMZM2G063435 or GRMZM2G095404 or GRMZM2G063435 or GRMZM2G103342 or GRMZM2G063435 or GRMZM2G136042 or GRMZM2G063435 or GRMZM2G115209 or GRMZM2G063435 or AC205413.4_FG001 or GRMZM2G063435 or AC230013.2_FG002 or GRMZM2G063435 or GRMZM2G023840 or GRMZM2G063435 or GRMZM2G116846 or GRMZM2G063435 or GRMZM2G061230 or GRMZM2G063435 or GRMZM2G103169 or GRMZM2G063435 or GRMZM2G410175 or GRMZM2G063435 or GRMZM2G341934 or GRMZM2G063435 or GRMZM2G150134 or GRMZM2G063435 or GRMZM2G439422 or GRMZM2G063435 or GRMZM2G047456 or GRMZM2G063435 or GRMZM2G116823 or GRMZM2G063435 or GRMZM2G033985 or GRMZM2G063435 or GRMZM2G176085 or GRMZM2G063435 or GRMZM2G177792 or GRMZM2G063435 or GRMZM2G313184 or GRMZM2G063435 or AC197758.3_FG004 or GRMZM2G063435 or AC211164.5_FG004 or GRMZM2G063435 or GRMZM2G085198 or GRMZM2G063435 or GRMZM2G130904 or GRMZM2G063435 or GRMZM2G160327 or GRMZM2G063435 or GRMZM2G448051 or GRMZM2G063435 or GRMZM2G104109 or GRMZM2G089982 or GRMZM2G095404 or GRMZM2G089982 or GRMZM2G103342 or GRMZM2G089982 or GRMZM2G136042 or GRMZM2G089982 or GRMZM2G115209 or GRMZM2G089982 or AC205413.4_FG001 or GRMZM2G089982 or AC230013.2_FG002 or GRMZM2G089982 or GRMZM2G023840 or GRMZM2G089982 or GRMZM2G116846 or GRMZM2G089982 or GRMZM2G061230 or GRMZM2G089982 or GRMZM2G103169 or GRMZM2G089982 or GRMZM2G410175 or GRMZM2G089982 or GRMZM2G341934 or GRMZM2G089982 or GRMZM2G150134 or GRMZM2G089982 or GRMZM2G439422 or GRMZM2G089982 or GRMZM2G047456 or GRMZM2G089982 or GRMZM2G116823 or GRMZM2G089982 or GRMZM2G033985 or GRMZM2G089982 or GRMZM2G176085 or GRMZM2G089982 or GRMZM2G177792 or GRMZM2G089982 or GRMZM2G313184 or GRMZM2G089982 or AC197758.3_FG004 or GRMZM2G089982 or AC211164.5_FG004 or GRMZM2G089982 or GRMZM2G085198 or GRMZM2G089982 or GRMZM2G130904 or GRMZM2G089982 or GRMZM2G160327 or GRMZM2G089982 or GRMZM2G448051 or GRMZM2G089982 or GRMZM2G104109 or GRMZM2G095404 or GRMZM2G103342 or GRMZM2G095404 or GRMZM2G136042 or GRMZM2G095404 or GRMZM2G115209 or GRMZM2G095404 or AC205413.4_FG001 or GRMZM2G095404 or AC230013.2_FG002 or GRMZM2G095404 or GRMZM2G023840 or GRMZM2G095404 or GRMZM2G116846 or GRMZM2G095404 or GRMZM2G061230 or GRMZM2G095404 or GRMZM2G103169 or GRMZM2G095404 or GRMZM2G410175 or GRMZM2G095404 or GRMZM2G341934 or GRMZM2G095404 or GRMZM2G150134 or GRMZM2G095404 or GRMZM2G439422 or GRMZM2G095404 or GRMZM2G047456 or GRMZM2G095404 or GRMZM2G116823 or GRMZM2G095404 or GRMZM2G033985 or GRMZM2G095404 or GRMZM2G176085 or GRMZM2G095404 or GRMZM2G177792 or GRMZM2G095404 or GRMZM2G313184 or GRMZM2G095404 or AC197758.3_FG004 or GRMZM2G095404 or AC211164.5_FG004 or GRMZM2G095404 or GRMZM2G085198 or GRMZM2G095404 or GRMZM2G130904 or GRMZM2G095404 or GRMZM2G160327 or GRMZM2G095404 or GRMZM2G448051 or GRMZM2G095404 or GRMZM2G104109 or GRMZM2G103342 or GRMZM2G136042 or GRMZM2G103342 or GRMZM2G115209 or GRMZM2G103342 or AC205413.4_FG001 or GRMZM2G103342 or AC230013.2_FG002 or GRMZM2G103342 or GRMZM2G023840 or GRMZM2G103342 or GRMZM2G116846 or GRMZM2G103342 or GRMZM2G061230 or GRMZM2G103342 or GRMZM2G103169 or GRMZM2G103342 or GRMZM2G410175 or GRMZM2G103342 or GRMZM2G341934 or GRMZM2G103342 or GRMZM2G150134 or GRMZM2G103342 or GRMZM2G439422 or GRMZM2G103342 or GRMZM2G047456 or GRMZM2G103342 or GRMZM2G116823 or GRMZM2G103342 or GRMZM2G033985 or GRMZM2G103342 or GRMZM2G176085 or GRMZM2G103342 or GRMZM2G177792 or GRMZM2G103342 or GRMZM2G313184 or GRMZM2G103342 or AC197758.3_FG004 or GRMZM2G103342 or AC211164.5_FG004 or GRMZM2G103342 or GRMZM2G085198 or GRMZM2G103342 or GRMZM2G130904 or GRMZM2G103342 or GRMZM2G160327 or GRMZM2G103342 or GRMZM2G448051 or GRMZM2G103342 or GRMZM2G104109 or GRMZM2G136042 or GRMZM2G115209 or GRMZM2G136042 or AC205413.4_FG001 or GRMZM2G136042 or AC230013.2_FG002 or GRMZM2G136042 or GRMZM2G023840 or GRMZM2G136042 or GRMZM2G116846 or GRMZM2G136042 or GRMZM2G061230 or GRMZM2G136042 or GRMZM2G103169 or GRMZM2G136042 or GRMZM2G410175 or GRMZM2G136042 or GRMZM2G341934 or GRMZM2G136042 or GRMZM2G150134 or GRMZM2G136042 or GRMZM2G439422 or GRMZM2G136042 or GRMZM2G047456 or GRMZM2G136042 or GRMZM2G116823 or GRMZM2G136042 or GRMZM2G033985 or GRMZM2G136042 or GRMZM2G176085 or GRMZM2G136042 or GRMZM2G177792 or GRMZM2G136042 or GRMZM2G313184 or GRMZM2G136042 or AC197758.3_FG004 or GRMZM2G136042 or AC211164.5_FG004 or GRMZM2G136042 or GRMZM2G085198 or GRMZM2G136042 or GRMZM2G130904 or GRMZM2G136042 or GRMZM2G160327 or GRMZM2G136042 or GRMZM2G448051 or GRMZM2G136042 or GRMZM2G104109 or GRMZM2G115209 or AC205413.4_FG001 or GRMZM2G115209 or AC230013.2_FG002 or GRMZM2G115209 or GRMZM2G023840 or GRMZM2G115209 or GRMZM2G116846 or GRMZM2G115209 or GRMZM2G061230 or GRMZM2G115209 or GRMZM2G103169 or GRMZM2G115209 or GRMZM2G410175 or GRMZM2G115209 or GRMZM2G341934 or GRMZM2G115209 or GRMZM2G150134 or GRMZM2G115209 or GRMZM2G439422 or GRMZM2G115209 or GRMZM2G047456 or GRMZM2G115209 or GRMZM2G116823 or GRMZM2G115209 or GRMZM2G033985 or GRMZM2G115209 or GRMZM2G176085 or GRMZM2G115209 or GRMZM2G177792 or GRMZM2G115209 or GRMZM2G313184 or GRMZM2G115209 or AC197758.3_FG004 or GRMZM2G115209 or AC211164.5_FG004 or GRMZM2G115209 or GRMZM2G085198 or GRMZM2G115209 or GRMZM2G130904 or GRMZM2G115209 or GRMZM2G160327 or GRMZM2G115209 or GRMZM2G448051 or GRMZM2G115209 or GRMZM2G104109 or AC205413.4_FG001 or AC230013.2_FG002 or AC205413.4_FG001 or GRMZM2G023840 or AC205413.4_FG001 or GRMZM2G116846 or AC205413.4_FG001 or GRMZM2G061230 or AC205413.4_FG001 or GRMZM2G103169 or AC205413.4_FG001 or GRMZM2G410175 or AC205413.4_FG001 or GRMZM2G341934 or AC205413.4_FG001 or GRMZM2G150134 or AC205413.4_FG001 or GRMZM2G439422 or AC205413.4_FG001 or GRMZM2G047456 or AC205413.4_FG001 or GRMZM2G116823 or AC205413.4_FG001 or GRMZM2G033985 or AC205413.4_FG001 or GRMZM2G176085 or AC205413.4_FG001 or GRMZM2G177792 or AC205413.4_FG001 or GRMZM2G313184 or AC205413.4_FG001 or AC197758.3_FG004 or AC205413.4_FG001 or AC211164.5_FG004 or AC205413.4_FG001 or GRMZM2G085198 or AC205413.4_FG001 or GRMZM2G130904 or AC205413.4_FG001 or GRMZM2G160327 or AC205413.4_FG001 or GRMZM2G448051 or AC205413.4_FG001 or GRMZM2G104109 or AC230013.2_FG002 or GRMZM2G023840 or AC230013.2_FG002 or GRMZM2G116846 or AC230013.2_FG002 or GRMZM2G061230 or AC230013.2_FG002 or GRMZM2G103169 or AC230013.2_FG002 or GRMZM2G410175 or AC230013.2_FG002 or GRMZM2G341934 or AC230013.2_FG002 or GRMZM2G150134 or AC230013.2_FG002 or GRMZM2G439422 or AC230013.2_FG002 or GRMZM2G047456 or AC230013.2_FG002 or GRMZM2G116823 or AC230013.2_FG002 or GRMZM2G033985 or AC230013.2_FG002 or GRMZM2G176085 or AC230013.2_FG002 or GRMZM2G177792 or AC230013.2_FG002 or GRMZM2G313184 or AC230013.2_FG002 or AC197758.3_FG004 or AC230013.2_FG002 or AC211164.5_FG004 or AC230013.2_FG002 or GRMZM2G085198 or AC230013.2_FG002 or GRMZM2G130904 or AC230013.2_FG002 or GRMZM2G160327 or AC230013.2_FG002 or GRMZM2G448051 or AC230013.2_FG002 or GRMZM2G104109 or GRMZM2G023840 or GRMZM2G116846 or GRMZM2G023840 or GRMZM2G061230 or GRMZM2G023840 or GRMZM2G103169 or GRMZM2G023840 or GRMZM2G410175 or GRMZM2G023840 or GRMZM2G341934 or GRMZM2G023840 or GRMZM2G150134 or GRMZM2G023840 or GRMZM2G439422 or GRMZM2G023840 or GRMZM2G047456 or GRMZM2G023840 or GRMZM2G116823 or GRMZM2G023840 or GRMZM2G033985 or GRMZM2G023840 or GRMZM2G176085 or GRMZM2G023840 or GRMZM2G177792 or GRMZM2G023840 or GRMZM2G313184 or GRMZM2G023840 or AC197758.3_FG004 or GRMZM2G023840 or AC211164.5_FG004 or GRMZM2G023840 or GRMZM2G085198 or GRMZM2G023840 or GRMZM2G130904 or GRMZM2G023840 or GRMZM2G160327 or GRMZM2G023840 or GRMZM2G448051 or GRMZM2G023840 or GRMZM2G104109 or GRMZM2G116846 or GRMZM2G061230 or GRMZM2G116846 or GRMZM2G103169 or GRMZM2G116846 or GRMZM2G410175 or GRMZM2G116846 or GRMZM2G341934 or GRMZM2G116846 or GRMZM2G150134 or GRMZM2G116846 or GRMZM2G439422 or GRMZM2G116846 or GRMZM2G047456 or GRMZM2G116846 or GRMZM2G116823 or GRMZM2G116846 or GRMZM2G033985 or GRMZM2G116846 or GRMZM2G176085 or GRMZM2G116846 or GRMZM2G177792 or GRMZM2G116846 or GRMZM2G313184 or GRMZM2G116846 or AC197758.3_FG004 or GRMZM2G116846 or AC211164.5_FG004 or GRMZM2G116846 or GRMZM2G085198 or GRMZM2G116846 or GRMZM2G130904 or GRMZM2G116846 or GRMZM2G160327 or GRMZM2G116846 or GRMZM2G448051 or GRMZM2G116846 or GRMZM2G104109 or GRMZM2G061230 or GRMZM2G103169 or GRMZM2G061230 or GRMZM2G410175 or GRMZM2G061230 or GRMZM2G341934 or GRMZM2G061230 or GRMZM2G150134 or GRMZM2G061230 or GRMZM2G439422 or GRMZM2G061230 or GRMZM2G047456 or GRMZM2G061230 or GRMZM2G116823 or GRMZM2G061230 or GRMZM2G033985 or GRMZM2G061230 or GRMZM2G176085 or GRMZM2G061230 or GRMZM2G177792 or GRMZM2G061230 or GRMZM2G313184 or GRMZM2G061230 or AC197758.3_FG004 or GRMZM2G061230 or AC211164.5_FG004 or GRMZM2G061230 or GRMZM2G085198 or GRMZM2G061230 or GRMZM2G130904 or GRMZM2G061230 or GRMZM2G160327 or GRMZM2G061230 or GRMZM2G448051 or GRMZM2G061230 or GRMZM2G104109 or GRMZM2G103169 or GRMZM2G410175 or GRMZM2G103169 or GRMZM2G341934 or GRMZM2G103169 or GRMZM2G150134 or GRMZM2G103169 or GRMZM2G439422 or GRMZM2G103169 or GRMZM2G047456 or GRMZM2G103169 or GRMZM2G116823 or GRMZM2G103169 or GRMZM2G033985 or GRMZM2G103169 or GRMZM2G176085 or GRMZM2G103169 or GRMZM2G177792 or GRMZM2G103169 or GRMZM2G313184 or GRMZM2G103169 or AC197758.3_FG004 or GRMZM2G103169 or AC211164.5_FG004 or GRMZM2G103169 or GRMZM2G085198 or GRMZM2G103169 or GRMZM2G130904 or GRMZM2G103169 or GRMZM2G160327 or GRMZM2G103169 or GRMZM2G448051 or GRMZM2G103169 or GRMZM2G104109 or GRMZM2G410175 or GRMZM2G341934 or GRMZM2G410175 or GRMZM2G150134 or GRMZM2G410175 or GRMZM2G439422 or GRMZM2G410175 or GRMZM2G047456 or GRMZM2G410175 or GRMZM2G116823 or GRMZM2G410175 or GRMZM2G033985 or GRMZM2G410175 or GRMZM2G176085 or GRMZM2G410175 or GRMZM2G177792 or GRMZM2G410175 or GRMZM2G313184 or GRMZM2G410175 or AC197758.3_FG004 or GRMZM2G410175 or AC211164.5_FG004 or GRMZM2G410175 or GRMZM2G085198 or GRMZM2G410175 or GRMZM2G130904 or GRMZM2G410175 or GRMZM2G160327 or GRMZM2G410175 or GRMZM2G448051 or GRMZM2G410175 or GRMZM2G104109 or GRMZM2G341934 or GRMZM2G150134 or GRMZM2G341934 or GRMZM2G439422 or GRMZM2G341934 or GRMZM2G047456 or GRMZM2G341934 or GRMZM2G116823 or GRMZM2G341934 or GRMZM2G033985 or GRMZM2G341934 or GRMZM2G176085 or GRMZM2G341934 or GRMZM2G177792 or GRMZM2G341934 or GRMZM2G313184 or GRMZM2G341934 or AC197758.3_FG004 or GRMZM2G341934 or AC211164.5_FG004 or GRMZM2G341934 or GRMZM2G085198 or GRMZM2G341934 or GRMZM2G130904 or GRMZM2G341934 or GRMZM2G160327 or GRMZM2G341934 or GRMZM2G448051 or GRMZM2G341934 or GRMZM2G104109 or GRMZM2G150134 or GRMZM2G439422 or GRMZM2G150134 or GRMZM2G047456 or GRMZM2G150134 or GRMZM2G116823 or GRMZM2G150134 or GRMZM2G033985 or GRMZM2G150134 or GRMZM2G176085 or GRMZM2G150134 or GRMZM2G177792 or GRMZM2G150134 or GRMZM2G313184 or GRMZM2G150134 or AC197758.3_FG004 or GRMZM2G150134 or AC211164.5_FG004 or GRMZM2G150134 or GRMZM2G085198 or GRMZM2G150134 or GRMZM2G130904 or GRMZM2G150134 or GRMZM2G160327 or GRMZM2G150134 or GRMZM2G448051 or GRMZM2G150134 or GRMZM2G104109 or GRMZM2G439422 or GRMZM2G047456 or GRMZM2G439422 or GRMZM2G116823 or GRMZM2G439422 or GRMZM2G033985 or GRMZM2G439422 or GRMZM2G176085 or GRMZM2G439422 or GRMZM2G177792 or GRMZM2G439422 or GRMZM2G313184 or GRMZM2G439422 or AC197758.3_FG004 or GRMZM2G439422 or AC211164.5_FG004 or GRMZM2G439422 or GRMZM2G085198 or GRMZM2G439422 or GRMZM2G130904 or GRMZM2G439422 or GRMZM2G160327 or GRMZM2G439422 or GRMZM2G448051 or GRMZM2G439422 or GRMZM2G104109 or GRMZM2G047456 or GRMZM2G116823 or GRMZM2G047456 or GRMZM2G033985 or GRMZM2G047456 or GRMZM2G176085 or GRMZM2G047456 or GRMZM2G177792 or GRMZM2G047456 or GRMZM2G313184 or GRMZM2G047456 or AC197758.3_FG004 or GRMZM2G047456 or AC211164.5_FG004 or GRMZM2G047456 or GRMZM2G085198 or GRMZM2G047456 or GRMZM2G130904 or GRMZM2G047456 or GRMZM2G160327 or GRMZM2G047456 or GRMZM2G448051 or GRMZM2G047456 or GRMZM2G104109 or GRMZM2G116823 or GRMZM2G033985 or GRMZM2G116823 or GRMZM2G176085 or GRMZM2G116823 or GRMZM2G177792 or GRMZM2G116823 or GRMZM2G313184 or GRMZM2G116823 or AC197758.3_FG004 or GRMZM2G116823 or AC211164.5_FG004 or GRMZM2G116823 or GRMZM2G085198 or GRMZM2G116823 or GRMZM2G130904 or GRMZM2G116823 or GRMZM2G160327 or GRMZM2G116823 or GRMZM2G448051 or GRMZM2G116823 or GRMZM2G104109 or GRMZM2G033985 or GRMZM2G176085 or GRMZM2G033985 or GRMZM2G177792 or GRMZM2G033985 or GRMZM2G313184 or GRMZM2G033985 or AC197758.3_FG004 or GRMZM2G033985 or AC211164.5_FG004 or GRMZM2G033985 or GRMZM2G085198 or GRMZM2G033985 or GRMZM2G130904 or GRMZM2G033985 or GRMZM2G160327 or GRMZM2G033985 or GRMZM2G448051 or GRMZM2G033985 or GRMZM2G104109 or GRMZM2G176085 or GRMZM2G177792 or GRMZM2G176085 or GRMZM2G313184 or GRMZM2G176085 or AC197758.3_FG004 or GRMZM2G176085 or AC211164.5_FG004 or GRMZM2G176085 or GRMZM2G085198 or GRMZM2G176085 or GRMZM2G130904 or GRMZM2G176085 or GRMZM2G160327 or GRMZM2G176085 or GRMZM2G448051 or GRMZM2G176085 or GRMZM2G104109 or GRMZM2G177792 or GRMZM2G313184 or GRMZM2G177792 or AC197758.3_FG004 or GRMZM2G177792 or AC211164.5_FG004 or GRMZM2G177792 or GRMZM2G085198 or GRMZM2G177792 or GRMZM2G130904 or GRMZM2G177792 or GRMZM2G160327 or GRMZM2G177792 or GRMZM2G448051 or GRMZM2G177792 or GRMZM2G104109 or GRMZM2G313184 or AC197758.3_FG004 or GRMZM2G313184 or AC211164.5_FG004 or GRMZM2G313184 or GRMZM2G085198 or GRMZM2G313184 or GRMZM2G130904 or GRMZM2G313184 or GRMZM2G160327 or GRMZM2G313184 or GRMZM2G448051 or GRMZM2G313184 or GRMZM2G104109 or AC197758.3_FG004 or AC211164.5_FG004 or AC197758.3_FG004 or GRMZM2G085198 or AC197758.3_FG004 or GRMZM2G130904 or AC197758.3_FG004 or GRMZM2G160327 or AC197758.3_FG004 or GRMZM2G448051 or AC197758.3_FG004 or GRMZM2G104109 or AC211164.5_FG004 or GRMZM2G085198 or AC211164.5_FG004 or GRMZM2G130904 or AC211164.5_FG004 or GRMZM2G160327 or AC211164.5_FG004 or GRMZM2G448051 or AC211164.5_FG004 or GRMZM2G104109 or GRMZM2G085198 or GRMZM2G130904 or GRMZM2G085198 or GRMZM2G160327 or GRMZM2G085198 or GRMZM2G448051 or GRMZM2G085198 or GRMZM2G104109 or GRMZM2G130904 or GRMZM2G160327 or GRMZM2G130904 or GRMZM2G448051 or GRMZM2G130904 or GRMZM2G104109 or GRMZM2G160327 or GRMZM2G448051 or GRMZM2G160327 or GRMZM2G104109 or GRMZM2G448051 or GRMZM2G104109.